A KEGG organism pathway
Organism: Sinorhizobium meliloti AK83 (Prokaryotes > Bacteria > Alphaproteobacteria > Sinorhizobium)
Genes are placed on KEGG's reference pathway by orthology. The organism may not use every step.

[Reaction sequence 1]
1) IMP => Xanthosine 5'-phosphate. IMP + NAD+ + H2O <=> Xanthosine 5'-phosphate + NADH + H+ (R01130, EC 1.1.1.205). Catalysed by IMP dehydrogenase: Sinme_0469.
2) Xanthosine 5'-phosphate => GMP. ATP + Xanthosine 5'-phosphate + Ammonia <=> AMP + Diphosphate + GMP (R01230, EC 6.3.5.2). Catalysed by GMP synthase (glutamine-hydrolysing): Sinme_3137, Sinme_3643. Alternatively: ATP + Xanthosine 5'-phosphate + L-Glutamine + H2O <=> AMP + Diphosphate + GMP + L-Glutamate (R01231, EC 6.3.5.2). Catalysed by GMP synthase (glutamine-hydrolysing): Sinme_3137, Sinme_3643.
3) GMP <=> GDP. ATP + GMP <=> ADP + GDP (R00332, EC 2.7.4.8). Catalysed by guanylate kinase: Sinme_0943.
4) GDP <=> GTP. ATP + GDP <=> ADP + GTP (R00330, EC 2.7.4.6). Catalysed by nucleoside-diphosphate kinase: Sinme_0961.

[Reaction sequence 2]
1) UMP <=> UDP. ATP + UMP <=> ADP + UDP (R00158, EC 2.7.4.22). Catalysed by uridylate kinase: Sinme_1300.
2) UDP <=> UTP. ATP + UDP <=> ADP + UTP (R00156, EC 2.7.4.6). Catalysed by nucleoside-diphosphate kinase: Sinme_0961.
3) UTP => CTP. ATP + UTP + Ammonia <=> ADP + Orthophosphate + CTP (R00571, EC 6.3.4.2). Catalysed by CTP synthase: Sinme_1240. Alternatively: ATP + UTP + L-Glutamine + H2O <=> ADP + Orthophosphate + CTP + L-Glutamate (R00573, EC 6.3.4.2). Catalysed by CTP synthase: Sinme_1240.
4) CTP <=> CDP. ATP + CDP <=> ADP + CTP (R00570, EC 2.7.4.6). Catalysed by nucleoside-diphosphate kinase: Sinme_0961.

[Reaction sequence 3 (genes listed for only part of it)]
1) AMP => IMP. Reaction R00181. No gene is listed for this step.
2) IMP => Inosine. IMP + H2O <=> Inosine + Orthophosphate (R01126, EC 3.1.3.5). Catalysed by 5'/3'-nucleotidase: Sinme_1335; 5'-nucleotidase / UDP-sugar diphosphatase: Sinme_2857.
3) From the substrate of step 1: AMP => Adenosine. AMP + H2O <=> Adenosine + Orthophosphate (R00183, EC 3.1.3.5). Catalysed by 5'/3'-nucleotidase: Sinme_1335; 5'-nucleotidase / UDP-sugar diphosphatase: Sinme_2857.
4) Adenosine => Inosine. Adenosine + H2O <=> Inosine + Ammonia (R01560, EC 3.5.4.4). Catalysed by adenosine deaminase: Sinme_3463; purine-nucleoside/S-methyl-5'-thioadenosine phosphorylase / adenosine deaminase: Sinme_2390.
5) Inosine <=> Hypoxanthine. Inosine + Orthophosphate <=> Hypoxanthine + alpha-D-Ribose 1-phosphate (R01863, EC 2.4.2.1). Catalysed by purine-nucleoside phosphorylase: Sinme_3460; purine-nucleoside/S-methyl-5'-thioadenosine phosphorylase / adenosine deaminase: Sinme_2390.
6) Hypoxanthine => Xanthine. Hypoxanthine + NAD+ + H2O <=> Xanthine + NADH + H+ (R01768, EC 1.17.1.4). Catalysed by xanthine dehydrogenase molybdenum-binding subunit: Sinme_4035; xanthine dehydrogenase YagR molybdenum-binding subunit: Sinme_3783, Sinme_4716, Sinme_4792, Sinme_5532; xanthine dehydrogenase YagS FAD-binding subunit: Sinme_3782, Sinme_4715, Sinme_4793, Sinme_5533; xanthine dehydrogenase small subunit: Sinme_4581, Sinme_4915; xanthine dehydrogenase large subunit: Sinme_4580, Sinme_4914; xanthine dehydrogenase YagT iron-sulfur-binding subunit: Sinme_3781, Sinme_4714, Sinme_4794, Sinme_5534.
7) Xanthine => Urate. Xanthine + NAD+ + H2O <=> Urate + NADH + H+ (R02103, EC 1.17.1.4). Catalysed by xanthine dehydrogenase molybdenum-binding subunit: Sinme_4035; xanthine dehydrogenase YagR molybdenum-binding subunit: Sinme_3783, Sinme_4716, Sinme_4792, Sinme_5532; xanthine dehydrogenase YagS FAD-binding subunit: Sinme_3782, Sinme_4715, Sinme_4793, Sinme_5533; xanthine dehydrogenase small subunit: Sinme_4581, Sinme_4915; xanthine dehydrogenase large subunit: Sinme_4580, Sinme_4914; xanthine dehydrogenase YagT iron-sulfur-binding subunit: Sinme_3781, Sinme_4714, Sinme_4794, Sinme_5534.

[Reaction sequence 4]
1) IMP => N6-(1,2-Dicarboxyethyl)-AMP. GTP + IMP + L-Aspartate <=> GDP + Orthophosphate + N6-(1,2-Dicarboxyethyl)-AMP (R01135, EC 6.3.4.4). Catalysed by adenylosuccinate synthase: Sinme_2783.
2) N6-(1,2-Dicarboxyethyl)-AMP => AMP. N6-(1,2-Dicarboxyethyl)-AMP <=> Fumarate + AMP (R01083, EC 4.3.2.2). Catalysed by adenylosuccinate lyase: Sinme_1663.
3) AMP <=> ADP. ATP + AMP <=> 2 ADP (R00127, EC 2.7.4.3). Catalysed by adenylate kinase: Sinme_1170.
4) ADP <=> ATP. ATP + NDP <=> ADP + Nucleoside triphosphate (R00331, EC 2.7.4.6). Catalysed by nucleoside-diphosphate kinase: Sinme_0961.

[Reaction sequence 5]
1) GMP => Guanosine. GMP + H2O <=> Guanosine + Orthophosphate (R01227, EC 3.1.3.5). Catalysed by 5'/3'-nucleotidase: Sinme_1335; 5'-nucleotidase / UDP-sugar diphosphatase: Sinme_2857.
2) Guanosine <=> Guanine. Guanosine + Orthophosphate <=> Guanine + alpha-D-Ribose 1-phosphate (R02147, EC 2.4.2.1). Catalysed by purine-nucleoside phosphorylase: Sinme_3460; purine-nucleoside/S-methyl-5'-thioadenosine phosphorylase / adenosine deaminase: Sinme_2390.
3) Guanine => Xanthine. Guanine + H2O <=> Xanthine + Ammonia (R01676, EC 3.5.4.3). Catalysed by guanine deaminase: Sinme_4576, Sinme_4908.
4) Xanthine => Urate. Reaction R02103 (Sinme_4035, Sinme_3783, Sinme_4716, Sinme_4792, Sinme_5532, Sinme_3782, Sinme_4715, Sinme_4793, Sinme_5533, Sinme_4581, Sinme_4915, Sinme_4580, Sinme_4914, Sinme_3781, Sinme_4714, Sinme_4794, Sinme_5534), as in step 7 of reaction sequence 3.

[Reaction sequence 6]
1) ADP => dADP. dADP + Thioredoxin disulfide + H2O <=> Thioredoxin + ADP (R02017, EC 1.17.4.1). Catalysed by ribonucleoside-diphosphate reductase alpha chain: Sinme_1450.
2) dADP <=> dATP. ATP + dADP <=> ADP + dATP (R01137, EC 2.7.4.6). Catalysed by nucleoside-diphosphate kinase: Sinme_0961.
3) New starting compound: GDP => dGDP. dGDP + Thioredoxin disulfide + H2O <=> GDP + Thioredoxin (R02019, EC 1.17.4.1). Catalysed by ribonucleoside-diphosphate reductase alpha chain: Sinme_1450.
4) dGDP <=> dGTP. ATP + dGDP <=> ADP + dGTP (R01857, EC 2.7.4.6). Catalysed by nucleoside-diphosphate kinase: Sinme_0961.
5) New starting compound: CDP => dCDP. dCDP + Thioredoxin disulfide + H2O <=> Thioredoxin + CDP (R02024, EC 1.17.4.1). Catalysed by ribonucleoside-diphosphate reductase alpha chain: Sinme_1450.
6) dCDP <=> dCTP. ATP + dCDP <=> ADP + dCTP (R02326, EC 2.7.4.6). Catalysed by nucleoside-diphosphate kinase: Sinme_0961.
7) New starting compound: UDP <=> dUDP. dUDP + Thioredoxin disulfide + H2O <=> Thioredoxin + UDP (R02018, EC 1.17.4.1). Catalysed by ribonucleoside-diphosphate reductase alpha chain: Sinme_1450.
8) dUDP <=> dUTP. ATP + dUDP <=> ADP + dUTP (R02331, EC 2.7.4.6). Catalysed by nucleoside-diphosphate kinase: Sinme_0961.

[Reaction sequence 7]
1) UDP <=> dUDP. Reaction R02018 (Sinme_1450), as in step 7 of reaction sequence 6.
2) dUDP <=> dUTP. Reaction R02331 (Sinme_0961), as in step 8 of reaction sequence 6.
3) dUTP => dUMP. dUTP + H2O <=> dUMP + Diphosphate (R02100, EC 3.6.1.23). Catalysed by dUTP diphosphatase: Sinme_3675.
4) dUMP => dTMP. dUMP + 5,10-Methylenetetrahydrofolate <=> Dihydrofolate + dTMP (R02101, EC 2.1.1.45). Catalysed by thymidylate synthase: Sinme_2106.
5) dTMP => dTDP. ATP + dTMP <=> ADP + dTDP (R02094, EC 2.7.4.9). Catalysed by dTMP kinase: Sinme_1503.
6) dTDP <=> dTTP. ATP + dTDP <=> ADP + dTTP (R02093, EC 2.7.4.6). Catalysed by nucleoside-diphosphate kinase: Sinme_0961.

[Further reactions]
* AMP => Adenine. AMP + H2O <=> Adenine + D-Ribose 5-phosphate (R00182, EC 3.2.2.4). Catalysed by AMP nucleosidase: Sinme_0756.
* Adenine <=> AMP. AMP + Diphosphate <=> Adenine + 5-Phospho-alpha-D-ribose 1-diphosphate (R00190, EC 2.4.2.7). Catalysed by adenine phosphoribosyltransferase: Sinme_2406.
* Adenine => Hypoxanthine. Adenine + H2O <=> Hypoxanthine + Ammonia (R01244, EC 3.5.4.2). Catalysed by adenine deaminase: Sinme_2453, Sinme_4923, Sinme_6140, Sinme_6142.
* Hypoxanthine => IMP. IMP + Diphosphate <=> Hypoxanthine + 5-Phospho-alpha-D-ribose 1-diphosphate (R01132, EC 2.4.2.8). Catalysed by hypoxanthine phosphoribosyltransferase: Sinme_2708.
* dGTP => Deoxyguanosine. dGTP + H2O <=> Deoxyguanosine + Triphosphate (R01856, EC 3.1.5.1). Catalysed by dGTPase: Sinme_1324.
* dGMP => Deoxyguanosine. dGMP + H2O <=> Deoxyguanosine + Orthophosphate (R01968, EC 3.1.3.5, 3.1.3.89). Catalysed by 5'/3'-nucleotidase: Sinme_1335; 5'-nucleotidase: Sinme_0899; 5'-nucleotidase / UDP-sugar diphosphatase: Sinme_2857.
* Deoxyguanosine <=> Guanine. Deoxyguanosine + Orthophosphate <=> Guanine + 2-Deoxy-D-ribose 1-phosphate (R01969, EC 2.4.2.1). Catalysed by purine-nucleoside phosphorylase: Sinme_3460.
* Guanine => GMP. GMP + Diphosphate <=> Guanine + 5-Phospho-alpha-D-ribose 1-diphosphate (R01229, EC 2.4.2.22, 2.4.2.8). Catalysed by hypoxanthine phosphoribosyltransferase: Sinme_2708; xanthine phosphoribosyltransferase: Sinme_1539.
* dGMP <=> dGDP. ATP + dGMP <=> ADP + dGDP (R02090, EC 2.7.4.8). Catalysed by guanylate kinase: Sinme_0943.
* Cytosine => Uracil. Cytosine + H2O <=> Uracil + Ammonia (R00974, EC 3.5.4.1). Catalysed by cytosine/creatinine deaminase: Sinme_5521.
* Uracil => UMP. UMP + Diphosphate <=> Uracil + 5-Phospho-alpha-D-ribose 1-diphosphate (R00966, EC 2.4.2.9). Catalysed by uracil phosphoribosyltransferase: Sinme_3462.
* UMP => Uridine. UMP + H2O <=> Uridine + Orthophosphate (R00963, EC 3.1.3.5). Catalysed by 5'/3'-nucleotidase: Sinme_1335; 5'-nucleotidase / UDP-sugar diphosphatase: Sinme_2857.
* CMP => Cytidine. CMP + H2O <=> Cytidine + Orthophosphate (R00511, EC 3.1.3.5). Catalysed by 5'/3'-nucleotidase: Sinme_1335; 5'-nucleotidase / UDP-sugar diphosphatase: Sinme_2857.
* CMP <=> CDP. ATP + CMP <=> ADP + CDP (R00512, EC 2.7.4.25). Catalysed by CMP/dCMP kinase: Sinme_3581.
* Cytidine => Uridine. Cytidine + H2O <=> Uridine + Ammonia (R01878, EC 3.5.4.5). Catalysed by cytidine deaminase: Sinme_3459.
* dCMP => dUMP. dCMP + H2O <=> dUMP + Ammonia (R01663, EC 3.5.4.12). Catalysed by dCMP deaminase: Sinme_1440.
* dUMP => dUDP. ATP + dUMP <=> ADP + dUDP (R02098, EC 2.7.4.9). Catalysed by dTMP kinase: Sinme_1503.
* dUMP => Deoxyuridine. dUMP + H2O <=> Deoxyuridine + Orthophosphate (R02102, EC 3.1.3.5, 3.1.3.89). Catalysed by 5'/3'-nucleotidase: Sinme_1335; 5'-nucleotidase: Sinme_0899; 5'-nucleotidase / UDP-sugar diphosphatase: Sinme_2857.
* Deoxyuridine => dUMP. ATP + Deoxyuridine <=> ADP + dUMP (R02099, EC 2.7.1.21). Catalysed by thymidine kinase: Sinme_2445.
* dCMP => Deoxycytidine. dCMP + H2O <=> Deoxycytidine + Orthophosphate (R01664, EC 3.1.3.5, 3.1.3.89). Catalysed by 5'/3'-nucleotidase: Sinme_1335; 5'-nucleotidase: Sinme_0899; 5'-nucleotidase / UDP-sugar diphosphatase: Sinme_2857.
* dCMP <=> dCDP. ATP + dCMP <=> ADP + dCDP (R01665, EC 2.7.4.25). Catalysed by CMP/dCMP kinase: Sinme_3581.
* Deoxycytidine => Deoxyuridine. Deoxycytidine + H2O <=> Deoxyuridine + Ammonia (R02485, EC 3.5.4.5). Catalysed by cytidine deaminase: Sinme_3459.
* dCTP => dUTP. dCTP + H2O <=> dUTP + Ammonia (R02325, EC 3.5.4.13). Catalysed by dCTP deaminase: Sinme_0167.
* dTMP => Thymidine. dTMP + H2O <=> Thymidine + Orthophosphate (R01569, EC 3.1.3.5, 3.1.3.89). Catalysed by 5'/3'-nucleotidase: Sinme_1335; 5'-nucleotidase: Sinme_0899; 5'-nucleotidase / UDP-sugar diphosphatase: Sinme_2857.
* Thymidine => dTMP. ATP + Thymidine <=> ADP + dTMP (R01567, EC 2.7.1.21). Catalysed by thymidine kinase: Sinme_2445.
* Thymidine <=> Thymine. Thymidine + Orthophosphate <=> Thymine + 2-Deoxy-D-ribose 1-phosphate (R01570, EC 2.4.2.4). Catalysed by thymidine phosphorylase: Sinme_3461.
* dTTP => dTMP. dTTP + H2O <=> dTMP + Diphosphate (R11323, EC 3.6.1.9, 3.6.1.-). Catalysed by nucleoside triphosphate diphosphatase: Sinme_1268; nucleoside triphosphate pyrophosphatase: Sinme_0304, Sinme_3334.
* Adenosine <=> Adenine. Adenosine + Orthophosphate <=> Adenine + alpha-D-Ribose 1-phosphate (R01561, EC 2.4.2.1). Catalysed by purine-nucleoside phosphorylase: Sinme_3460; purine-nucleoside/S-methyl-5'-thioadenosine phosphorylase / adenosine deaminase: Sinme_2390.
* Xanthine => Xanthosine 5'-phosphate. Xanthosine 5'-phosphate + Diphosphate <=> Xanthine + 5-Phospho-alpha-D-ribose 1-diphosphate (R02142, EC 2.4.2.22, 2.4.2.8). Catalysed by hypoxanthine phosphoribosyltransferase: Sinme_2708; xanthine phosphoribosyltransferase: Sinme_1539.
* Xanthosine 5'-phosphate => Xanthosine. Xanthosine 5'-phosphate + H2O <=> Xanthosine + Orthophosphate (R02719, EC 3.1.3.5). Catalysed by 5'/3'-nucleotidase: Sinme_1335; 5'-nucleotidase / UDP-sugar diphosphatase: Sinme_2857.
* Xanthosine <=> Xanthine. Xanthosine + Orthophosphate <=> Xanthine + alpha-D-Ribose 1-phosphate (R02297, EC 2.4.2.1). Catalysed by purine-nucleoside phosphorylase: Sinme_3460.
* ATP => AMP. ATP + H2O <=> AMP + Diphosphate (R00087, EC 3.6.1.9). Catalysed by nucleoside triphosphate diphosphatase: Sinme_1268.
* GTP => GMP. GTP + H2O <=> GMP + Diphosphate (R00426, EC 3.6.1.9). Catalysed by nucleoside triphosphate diphosphatase: Sinme_1268.
* UTP => UMP. UTP + H2O <=> UMP + Diphosphate (R00662, EC 3.6.1.9, 3.6.1.-). Catalysed by nucleoside triphosphate diphosphatase: Sinme_1268; nucleoside triphosphate pyrophosphatase: Sinme_0304, Sinme_3334.
* CTP => CMP. CTP + H2O <=> CMP + Diphosphate (R00515, EC 3.6.1.9, 3.6.1.-). Catalysed by nucleoside triphosphate diphosphatase: Sinme_1268; nucleoside triphosphate pyrophosphatase: Sinme_0304, Sinme_3334.
* XTP => Xanthosine 5'-phosphate. XTP + H2O <=> Xanthosine 5'-phosphate + Diphosphate (R02720, EC 3.6.1.66). Catalysed by XTP/dITP diphosphohydrolase: Sinme_0007.
* dIDP <=> dITP. ATP + dIDP <=> ADP + dITP (R03530, EC 2.7.4.6). Catalysed by nucleoside-diphosphate kinase: Sinme_0961.
* dITP => 2'-Deoxyinosine 5'-phosphate. dITP + H2O <=> 2'-Deoxyinosine 5'-phosphate + Diphosphate (R03531, EC 3.6.1.66). Catalysed by XTP/dITP diphosphohydrolase: Sinme_0007.
* 2'-Deoxyinosine 5'-phosphate => Deoxyinosine. 2'-Deoxyinosine 5'-phosphate + H2O <=> Deoxyinosine + Orthophosphate (R12958, EC 3.1.3.5, 3.1.3.89). Catalysed by 5'/3'-nucleotidase: Sinme_1335; 5'-nucleotidase: Sinme_0899; 5'-nucleotidase / UDP-sugar diphosphatase: Sinme_2857.
* Deoxyinosine <=> Hypoxanthine. Deoxyinosine + Orthophosphate <=> Hypoxanthine + 2-Deoxy-D-ribose 1-phosphate (R02748, EC 2.4.2.1). Catalysed by purine-nucleoside phosphorylase: Sinme_3460.
* IDP <=> ITP. ATP + IDP <=> ADP + ITP (R00722, EC 2.7.4.6). Catalysed by nucleoside-diphosphate kinase: Sinme_0961.
* dAMP <=> dADP. ATP + dAMP <=> ADP + dADP (R01547, EC 2.7.4.3). Catalysed by adenylate kinase: Sinme_1170.
* dAMP => Deoxyadenosine. dAMP + H2O <=> Deoxyadenosine + Orthophosphate (R02088, EC 3.1.3.5, 3.1.3.89). Catalysed by 5'/3'-nucleotidase: Sinme_1335; 5'-nucleotidase: Sinme_0899; 5'-nucleotidase / UDP-sugar diphosphatase: Sinme_2857.
* Deoxyadenosine => Deoxyinosine. Deoxyadenosine + H2O <=> Deoxyinosine + Ammonia (R02556, EC 3.5.4.4). Catalysed by adenosine deaminase: Sinme_3463.
* Deoxyadenosine <=> Adenine. Deoxyadenosine + Orthophosphate <=> Adenine + 2-Deoxy-D-ribose 1-phosphate (R02557, EC 2.4.2.1). Catalysed by purine-nucleoside phosphorylase: Sinme_3460.

Name of this pathway: Nucleotide metabolism - Sinorhizobium meliloti AK83
KEGG pathway smk01232
Class: Pathway map

[Modules complete in this genome]
* Adenine ribonucleotide biosynthesis, IMP => ADP,ATP (M00049)
* Guanine ribonucleotide biosynthesis, IMP => GDP,GTP (M00050)
* Pyrimidine ribonucleotide biosynthesis, UMP => UDP/UTP,CDP/CTP (M00052)
* Guanine ribonucleotide degradation, GMP => Urate (M00959)
* Adenine ribonucleotide degradation, AMP => Urate (M00958)
